AGORA2 Streptococcus pneumoniae GA13455, a genome-scale metabolic model of Streptococcus pneumoniae GA13455: subsystems with one or two reactions

1. 4-oxalocrotonate tautomerase, EC 5.3.2.6
   2-Hydroxymuconate ⇌ 4-Oxalocrotonate  (cytosol)
   Genes: SPAR30_RS08475
Subsystem: Benzoate degradation

1. Acetyl Coenzyme A Acp Transacylase, EC 2.3.1.38
   acyl carrier protein + Acetyl-CoA ⇌ Acetyl-ACP + CoA  (cytosol)
   Genes: SPAR30_RS05180 and SPAR30_RS05205
2. Malonyl Coenzyme A-Acp Transacylase, EC 2.3.1.85
   acyl carrier protein + Malonyl-CoA ⇌ CoA + Malonyl-[acyl-carrier protein]  (cytosol)
   Genes: SPAR30_RS05195
Subsystem: Fatty acid oxidation

1. L-ascorbate 6-phosphate lactonase, EC 3.1.1.-
   L-ascorbate-6-phosphate + H2O → 3-keto-L-gulonate-6-phosphate + H+  (cytosol)
   Genes: SPAR30_RS12655
Subsystem: Ascorbate and aldarate metabolism

1. biotin-carboxyl-carrier-protein:carbon-dioxide ligase (ADP-forming)
   Holocarboxylase (biotin covalent bound to Lys residue of apoC) + ATP + Bicarbonate → ADP + Carboxybiotin-carboxyl-carrier protein + H+ + phosphate  (cytosol)
   Genes: unknown gene and SPAR30_RS05210 and SPAR30_RS11730 and SPAR30_RS05220
Subsystem: Biotin metabolism

1. Cytidine Deaminase (Gemcitabine)
   Gemcitabine + H2O + H+ → 2,2-Difluorodeoxyuridine + Ammonium  (cytosol)
   Genes: 760771.3.821.peg
2. B-Galactosidase (Lactulose), Extracellular
   H2O + Lactulose → D-Fructose + D-Galactose  (extracellular space)
   Genes: 760771.3.636_8.peg
Subsystem: Drug metabolism

1. fumarate reductase, EC 1.3.99.1
   Fumarate + Menaquinol 8 → Menaquinone 8 + Succinate  (cytosol)
2. fumarate reductase, EC 1.3.99.1
   2-Demethylmenaquinol 8 + Fumarate → 2-Demethylmenaquinone 8 + Succinate  (cytosol)
Subsystem: Citric acid cycle

1. Glucose-1-Phosphate Thymidylyltransferase, EC 2.7.7.24
   dTTP + D-Glucose 1-phosphate + H+ → dTDP-glucose(2-) + Diphosphate  (cytosol)
   Genes: SPAR30_RS04960
2. DTDPglucose 4, 6-Dehydratase, EC 4.2.1.46
   dTDP-glucose(2-) → dTDP-4-dehydro-6-deoxy-alpha-D-glucose(2-) + H2O  (cytosol)
   Genes: SPAR30_RS04970
Subsystem: Nucleotide sugar metabolism

1. Glucosyltransferase IV, reversible, EC 2.4.1.-
   phosphate + Sucrose ⇌ D-Fructose + D-Glucose 1-phosphate  (cytosol)
   Genes: SPAR30_RS11695
2. dTDP-4-dehydrorhamnose reductase, reversible, EC 1.1.1.133
   dTDP-4-dehydro-6-deoxy-L-mannose(2-) + H+ + NADPH ⇌ dTDP-L-rhamnose + NADP+  (cytosol)
   Genes: SPAR30_RS04975
Subsystem: Lipopolysaccharide biosynthesis

1. glutamyl-tRNA reductase, EC 1.2.1.70
   L-Glutamyl-tRNA(Glu) + H+ + NADPH → L-Glutamate 1-semialdehyde + NADP+ + tRNA (Glu)  (cytosol)
2. Glutamyl-tRNA synthetase, EC 6.1.1.17
   ATP + L-glutamate + tRNA (Glu) → AMP + L-Glutamyl-tRNA(Glu) + Diphosphate  (cytosol)
   Genes: SPAR30_RS12920
Subsystem: tRNA Charging

1. Carboxylic Acid Dissociation, EC 4.2.1.1
   CO2 + H2O ⇌ H+ + Bicarbonate  (cytosol)
   Genes: SPAR30_RS03310
Subsystem: Miscellaneous

1. isochorismatase, EC 3.3.2.1
   H2O + Isochorismate → 2,3-Dihydro-2,3-dihydroxybenzoate + Pyruvate  (cytosol)
   Genes: SPAR30_RS11065
Subsystem: Biosynthesis of siderophore group nonribosomal peptides

1. Phosphoglycolate Phosphatase, EC 3.1.3.18
   2-phosphonatoglycolate(3-) + H2O → glycolate + phosphate  (cytosol)
   Genes: SPAR30_RS03700
Subsystem: Glyoxylate and dicarboxylate metabolism

1. Inorganic Diphosphatase, EC 3.6.1.1
   H2O + Diphosphate → H+ + 2 phosphate  (cytosol)
   Genes: SPAR30_RS10010
Subsystem: Oxidative phosphorylation

1. RE1944, EC 2.3.1.65
   ATP + Lipoate ⇌ lipoyl-AMP(1-) + Diphosphate  (cytosol)
   Genes: SPAR30_RS14540 or SPAR30_RS15270
Subsystem: Lipoate metabolism

1. Superoxide Dismutase, EC 1.15.1.1
   2 H+ + 2 superoxide → Hydrogen peroxide + O2  (cytosol)
   Genes: SPAR30_RS06715
2. hydrogen peroxide reductase (thioredoxin), EC 1.11.1.7
   Hydrogen peroxide + Reduced thioredoxin → 2 H2O + Oxidized thioredoxin  (cytosol)
   Genes: SPAR30_RS11125
Subsystem: ROS detoxification

1. Peptide-methionine thioredoxin-disulfide S-oxidoreductase
   H2O + Peptide-L-methionine + Oxidized thioredoxin ⇌ Peptide-L-methionine (R)-S-oxide + Reduced thioredoxin  (cytosol)
   Genes: SPAR30_RS06255 or SPAR30_RS09205
Subsystem: Others

1. Thioredoxin reductase (EC 1.8.1.9)
   H+ + NADPH + Oxidized thioredoxin ⇌ NADP+ + Reduced thioredoxin  (cytosol)
   Genes: SPAR30_RS09660 or SPAR30_RS10170
Subsystem: Sulfur metabolism

1. D-Xylulose-5-phosphate:formaldehyde glycolaldehydetransferase
   formaldehyde + D-xylulose 5-phosphate(2-) ⇌ glycerone + Glyceraldehyde 3-phosphate  (cytosol)
Subsystem: Methane metabolism

1. ATP:(R)-Glycerate 3-Phosphotransferase Ec:2.7.1.31
   ATP + D-glycerate → 3-Phospho-D-glycerate + ADP + H+  (cytosol)
   Genes: SPAR30_RS07970 or SPAR30_RS05825 or SPAR30_RS04095
Subsystem: Unassigned